247156.8 (emmamglass/ProbioticsAndWomensHealth): genome-scale metabolic model of Nocardia farcinica IFM 10152
File 247156.8.sbml in the GitHub repository emmamglass/ProbioticsAndWomensHealth.

The model has 1582 reactions, 1698 metabolites and 1861 genes. Metabolites by compartment: cytosol 1652, extracellular 46.
The model file names no subsystems; reactions are grouped by the subsystem or pathway that their identifiers have in BiGG, VMH, KEGG or MetaCyc, so a group may be only a fragment of its pathway.

Subsystems (reactions, genes):
- Reactions with no subsystem: 123, 217
- Purine metabolism: 81, 137
- Pyrimidine metabolism: 56, 55
- Porphyrin and chlorophyll metabolism: 49, 63
- Exchange and demand reactions: 47, 0
- Fatty acid biosynthesis: 44, 78
- Transport: 38, 0
- Arginine and proline metabolism: 35, 67
- Glycine, serine and threonine metabolism: 34, 58
- Phenylalanine metabolism: 32, 100
- Metabolism of xenobiotics by cytochrome P450: 30, 23
- Cysteine and methionine metabolism: 30, 44
- Glycolysis / Gluconeogenesis: 28, 81
- Tyrosine metabolism: 24, 40
- Benzoate degradation: 24, 71
- Glycerophospholipid metabolism: 22, 25
- Alanine, aspartate and glutamate metabolism: 21, 48
- Ubiquinone and other terpenoid-quinone biosynthesis: 21, 43
- Pentose phosphate pathway: 21, 31
- Valine, leucine and isoleucine degradation: 20, 101
- Tryptophan metabolism: 20, 32
- Fatty acid elongation: 20, 40
- Steroid hormone biosynthesis: 20, 12
- Nicotinate and nicotinamide metabolism: 19, 27
- Histidine metabolism: 19, 34
- Phenylalanine, tyrosine and tryptophan biosynthesis: 17, 26
- Aminobenzoate degradation: 17, 31
- Valine, leucine and isoleucine biosynthesis: 17, 18
- Terpenoid backbone biosynthesis: 17, 18
- One carbon pool by folate: 16, 18
- Fructose and mannose metabolism: 15, 20
- Methane metabolism: 15, 32
- Pyruvate metabolism: 14, 47
- Folate biosynthesis: 14, 24
- Pantothenate and CoA biosynthesis: 14, 20
- Starch and sucrose metabolism: 14, 23
- Chlorocyclohexane and chlorobenzene degradation: 14, 15
- Riboflavin metabolism: 13, 22
- Glyoxylate and dicarboxylate metabolism: 13, 30
- Citrate cycle (TCA cycle): 13, 23
- Xylene degradation: 13, 12
- Fatty Acid Degradation: 12, 104
- Amino sugar and nucleotide sugar metabolism: 12, 16
- Glutathione metabolism: 12, 19
- Carotenoid biosynthesis: 11, 9
- Limonene and pinene degradation: 11, 45
- Lysine biosynthesis: 11, 29
- Drug metabolism - other enzymes: 11, 14
- Fluorobenzoate degradation: 11, 13
- Vitamin B6 metabolism: 11, 11
- Steroid biosynthesis: 11, 3
- Lipopolysaccharide biosynthesis: 10, 10
- Streptomycin biosynthesis: 9, 17
- Steroid degradation: 9, 35
- Sulfur metabolism: 9, 29
- Thiamine metabolism: 9, 13
- Chloroalkane and chloroalkene degradation: 9, 30
- Toluene degradation: 9, 10
- Glycerolipid metabolism: 8, 53
- beta-Alanine metabolism: 8, 63
- Drug metabolism - cytochrome P450: 8, 24
- Geraniol degradation: 8, 30
- Nitrogen metabolism: 8, 21
- Peptidoglycan biosynthesis: 8, 11
- Galactose metabolism: 8, 17
- Ascorbate and aldarate metabolism: 8, 12
- Butanoate metabolism: 8, 15
- Biotin metabolism: 7, 10
- Caprolactam degradation: 7, 30
- Monoterpenoid biosynthesis: 7, 6
- Styrene degradation: 7, 19
- Arachidonic acid metabolism: 7, 4
- Selenocompound metabolism: 6, 29
- Propanoate metabolism: 6, 14
- Taurine and hypotaurine metabolism: 6, 7
- alpha-Linolenic acid metabolism: 6, 9
- Pentose and glucuronate interconversions: 6, 20
- Inositol phosphate metabolism: 6, 7
- Glucosinolate biosynthesis: 6, 1
- Biosynthesis of unsaturated fatty acids: 5, 39
- Lysine degradation: 5, 17
- Naphthalene degradation: 5, 19
- Cyanoamino acid metabolism: 5, 9
- Primary bile acid biosynthesis: 5, 3
- Sesquiterpenoid and triterpenoid biosynthesis: 5, 1
- Biosynthesis of ansamycins: 4, 7
- Phenylpropanoid biosynthesis: 4, 9
- Synthesis and degradation of ketone bodies: 4, 4
- C5-Branched dibasic acid metabolism: 4, 7
- Nitrotoluene degradation: 4, 2
- Biosynthesis of 12-, 14- and 16-membered macrolides: 4, 2
- fatty acid beta-oxidation II (peroxisome): 3, 42
- Retinol metabolism: 3, 20
- Carbon fixation in photosynthetic organisms: 3, 7
- Carbon fixation pathways in prokaryotes: 3, 5
- Biosynthesis of type II polyketide products: 3, 3
- Novobiocin biosynthesis: 3, 1
- D-Glutamine and D-glutamate metabolism: 3, 5
- phytyl diphosphate biosynthesis: 3, 1
- Penicillin and cephalosporin biosynthesis: 2, 5
- molybdenum cofactor biosynthesis: 2, 10
- Phosphonate and phosphinate metabolism: 2, 2
- D-Arginine and D-ornithine metabolism: 2, 6
- Aminoacyl-tRNA biosynthesis: 2, 6
- Bisphenol degradation: 2, 4
- rebeccamycin biosynthesis: 2, 2
- D-Alanine metabolism: 2, 4
- N-Glycan biosynthesis: 2, 7
- Butirosin and neomycin biosynthesis: 2, 7
- Atrazine degradation: 2, 1
- flaviolin dimer and mompain biosynthesis: 2, 2
- Polyketide sugar unit biosynthesis: 2, 1
- Tropane, piperidine and pyridine alkaloid biosynthesis: 2, 1
- superpathway of seleno-compound metabolism: 1, 4
- beta-alanine biosynthesis II: 1, 10
- pyruvate fermentation to acetate and lactate I: 1, 11
- base-degraded thiamine salvage: 1, 1
- Ethylbenzene degradation: 1, 7
- cyanate degradation: 1, 4
- sulfide oxidation III (persulfide dioxygenase): 1, 1
- glycerol degradation V: 1, 1
- methanol oxidation to carbon dioxide: 1, 2
- L-lysine degradation VI: 1, 1
- Kdo transfer to lipid IVA III (Chlamydia): 1, 2
- unsaturated, even numbered fatty acid beta-oxidation: 1, 17
- superpathway of cytosolic glycolysis (plants), pyruvate dehydrogenase and TCA cycle: 1, 6
- acetyl-CoA fermentation to butanoate II: 1, 4
- Biosynthesis of siderophore group nonribosomal peptides: 1, 2
- Puromycin biosynthesis: 1, 1
- trehalose degradation I (low osmolarity): 1, 1
- Dioxin degradation: 1, 2
- Polycyclic aromatic hydrocarbon degradation: 1, 2
- gallate degradation II: 1, 1
- 4-hydroxyphenylacetate degradation: 1, 1
- Sphingolipid metabolism: 1, 2
- S-methyl-5'-thioadenosine degradation III: 1, 1
- Ether lipid metabolism: 1, 1
- Biosynthesis of vancomycin group antibiotics: 1, 1
- citrate lyase activation: 1, 1
- Lipoic acid metabolism: 1, 1
- bile acid 7alpha-dehydroxylation: 1, 2
- enterobacterial common antigen biosynthesis: 1, 1
- patulin biosynthesis: 1, 1
- rubber biosynthesis: 1, 0
- L-methionine biosynthesis IV (archaea): 1, 0
- poly(ribitol phosphate) wall teichoic acid biosynthesis I (B. subtilis): 1, 0
- iron reduction and absorption: 1, 0
- L-lysine biosynthesis I: 1, 0
- nitrogen fixation I (ferredoxin): 1, 0

Biomass reaction Biomass Reaction: 0.4 Protein biosynthesis + 0.15 RNA transcription + 0.05 DNA replication + 0.05 Lipid + 0.2 Cell Wall polymer + 0.2 Cofactor Pool + 20 H2O + 20 ATP => Biomass + 20 ADP + 20 Phosphate